Pathway: Metabolic pathways - Iodobacter ciconiae (part 5 of 7)
KEGG pathway iod01100
Organism: Iodobacter ciconiae (Prokaryotes > Bacteria > Betaproteobacteria > Iodobacter)
Genes are placed on KEGG's reference pathway by orthology. The organism may not use every step.

Isoleucine biosynthesis, pyruvate => 2-oxobutanoate (module M00535, partly present)
2. (R)-2-Methylmalate <=> 2-Methylmaleate. (R)-2-Methylmalate <=> 2-Methylmaleate + H2O (R03896, EC 4.2.1.35). Catalysed by 3-isopropylmalate/(R)-2-methylmalate dehydratase large subunit: EJO50_08390, leuC; 3-isopropylmalate/(R)-2-methylmalate dehydratase small subunit: EJO50_08395, leuD.
3. 2-Methylmaleate <=> D-erythro-3-Methylmalate. 2-Methylmaleate + H2O <=> D-erythro-3-Methylmalate (R03898, EC 4.2.1.35). Catalysed by 3-isopropylmalate/(R)-2-methylmalate dehydratase large subunit: EJO50_08390, leuC; 3-isopropylmalate/(R)-2-methylmalate dehydratase small subunit: EJO50_08395, leuD.
4. D-erythro-3-Methylmalate <=> 2-Oxobutanoate. 2-Oxobutanoate + CO2 + NADH + H+ <=> D-erythro-3-Methylmalate + NAD+ (R00994, EC 1.1.1.85). Catalysed by 3-isopropylmalate dehydrogenase: leuB.

Und-P-alpha-L-Ara4N biosynthesis, UDP-Glc => UDP-L-Ara4FN => Und-P-alpha-L-Ara4N (module M00761, partly present)
1. UDP-glucose <=> UDP-glucuronate. UDP-glucose + H2O + 2 NAD+ <=> UDP-glucuronate + 2 NADH + 2 H+ (R00286, EC 1.1.1.22). Catalysed by UDPglucose 6-dehydrogenase: EJO50_10345.
2. UDP-glucuronate <=> UDP-L-Ara4O. Reaction R07658. No gene is listed for this step.
3. UDP-L-Ara4O <=> UDP-L-Ara4N. Reaction R07659. No gene is listed for this step.
4. UDP-L-Ara4N <=> UDP-L-Ara4FN. Reaction R07660. No gene is listed for this step.
5. UDP-L-Ara4FN <=> Undecaprenyl phosphate alpha-L-Ara4FN. UDP-L-Ara4FN + di-trans,poly-cis-Undecaprenyl phosphate <=> Undecaprenyl phosphate alpha-L-Ara4FN + UDP (R07661, EC 2.4.2.53). Catalysed by undecaprenyl-phosphate 4-deoxy-4-formamido-L-arabinose transferase: EJO50_06260.
6. Undecaprenyl phosphate alpha-L-Ara4FN <=> Undecaprenyl phosphate alpha-L-Ara4N. Undecaprenyl phosphate alpha-L-Ara4FN + H2O <=> Undecaprenyl phosphate alpha-L-Ara4N + Formate (R07662, EC 3.5.1.-). Catalysed by undecaprenyl phosphate-alpha-L-ara4FN deformylase: EJO50_00160.

Cysteine biosynthesis, methionine => cysteine (module M00609, partly present)
1. L-Methionine <=> S-Adenosyl-L-methionine. Orthophosphate + Diphosphate + S-Adenosyl-L-methionine <=> ATP + L-Methionine + H2O (R00177, EC 2.5.1.6). Catalysed by S-adenosylmethionine synthetase: EJO50_14470.
2. S-Adenosyl-L-methionine <=> S-Adenosyl-L-homocysteine. Reaction R10404. No gene is listed for this step.
3. S-Adenosyl-L-homocysteine <=> S-Ribosyl-L-homocysteine. S-Adenosyl-L-homocysteine + H2O <=> S-Ribosyl-L-homocysteine + Adenine (R00194, EC 3.2.2.9). Catalysed by adenosylhomocysteine nucleosidase: EJO50_07210.
4. S-Ribosyl-L-homocysteine <=> L-Homocysteine. S-Ribosyl-L-homocysteine <=> (S)-4,5-Dihydroxypentane-2,3-dione + L-Homocysteine (R01291, EC 4.4.1.21). Catalysed by S-ribosylhomocysteine lyase: EJO50_04210.
5. L-Homocysteine <=> L-Cystathionine. Reaction R10305. No gene is listed for this step.
6. L-Cystathionine <=> L-Cysteine. Reaction R01001. No gene is listed for this step.

Ketone body biosynthesis, acetyl-CoA => acetoacetate/3-hydroxybutyrate/acetone (module M00088, partly present)
1. Acetyl-CoA <=> Acetoacetyl-CoA. Reaction R00238 (EJO50_03185, EJO50_09360, EJO50_08575), as in step 28 of module M00087.
2. Acetoacetyl-CoA + Acetyl-CoA <=> (S)-3-Hydroxy-3-methylglutaryl-CoA. Reaction R01978. No gene is listed for this step.
3. (S)-3-Hydroxy-3-methylglutaryl-CoA <=> Acetoacetate + Acetyl-CoA. (S)-3-Hydroxy-3-methylglutaryl-CoA <=> Acetyl-CoA + Acetoacetate (R01360, EC 4.1.3.4). Catalysed by hydroxymethylglutaryl-CoA lyase: EJO50_08385.
4. Acetoacetate <=> (R)-3-Hydroxybutanoate. (R)-3-Hydroxybutanoate + NAD+ <=> Acetoacetate + NADH + H+ (R01361, EC 1.1.1.30). Catalysed by 3-hydroxybutyrate dehydrogenase: EJO50_07985.
5. From the product of step 3: Acetoacetate <=> Acetone. Reaction R01366. No gene is listed for this step.

Serine biosynthesis, glycerate-3P => serine (module M00020, partly present)
1. 3-Phospho-D-glycerate <=> 3-Phosphonooxypyruvate. Reaction R01513. No gene is listed for this step.
2. 3-Phosphonooxypyruvate <=> O-Phospho-L-serine. O-Phospho-L-serine + 2-Oxoglutarate <=> 3-Phosphonooxypyruvate + L-Glutamate (R04173, EC 2.6.1.52). Catalysed by phosphoserine aminotransferase: serC.
3. O-Phospho-L-serine <=> L-Serine. O-Phospho-L-serine + H2O <=> L-Serine + Orthophosphate (R00582, EC 3.1.3.3). Catalysed by phosphoserine phosphatase: serB (EJO50_08805).

C10-C20 isoprenoid biosynthesis, bacteria (module M00364, partly present)
1. Dimethylallyl diphosphate + Isopentenyl diphosphate <=> Geranyl diphosphate. Dimethylallyl diphosphate + Isopentenyl diphosphate <=> Diphosphate + Geranyl diphosphate (R01658, EC 2.5.1.1). Catalysed by farnesyl diphosphate synthase: EJO50_09465.
2. Geranyl diphosphate + Isopentenyl diphosphate <=> trans,trans-Farnesyl diphosphate. Geranyl diphosphate + Isopentenyl diphosphate <=> Diphosphate + trans,trans-Farnesyl diphosphate (R02003, EC 2.5.1.10). Catalysed by farnesyl diphosphate synthase: EJO50_09465.
3. trans,trans-Farnesyl diphosphate + Isopentenyl diphosphate <=> Geranylgeranyl diphosphate. Reaction R02061. No gene is listed for this step.

Polyamine biosynthesis, arginine => agmatine => putrescine => spermidine (module M00133, partly present)
1. L-Arginine <=> Agmatine. L-Arginine <=> Agmatine + CO2 (R00566, EC 4.1.1.19). Catalysed by arginine decarboxylase: EJO50_04165.
2. Agmatine <=> Putrescine. Reaction R01157. No gene is listed for this step.
3. New starting compound: S-Adenosyl-L-methionine <=> S-Adenosylmethioninamine. Reaction R00178. No gene is listed for this step.
4. S-Adenosylmethioninamine + Putrescine <=> Spermidine. S-Adenosylmethioninamine + Putrescine <=> 5'-Methylthioadenosine + Spermidine (R01920, EC 2.5.1.16). Catalysed by spermidine synthase: EJO50_04510, EJO50_15380.

Glycogen degradation, glycogen => glucose-6P (module M00855, partly present)
1. Starch <=> D-Glucose 1-phosphate. Starch + Orthophosphate <=> Amylose + D-Glucose 1-phosphate (R02111, EC 2.4.1.1). Catalysed by glycogen phosphorylase: EJO50_00315; glycogen debranching enzyme: glgX (EJO50_01485).
2. D-Glucose 1-phosphate <=> D-Glucose 6-phosphate (R08639, EC 5.4.2.2). Catalysed by phosphoglucomutase: EJO50_01490; phosphomannomutase / phosphoglucomutase: EJO50_09505.

Guanine ribonucleotide degradation, GMP => Urate (module M00959, partly present)
1. GMP <=> Guanosine. GMP + H2O <=> Guanosine + Orthophosphate (R01227, EC 3.1.3.5). Catalysed by 5'-nucleotidase: EJO50_08935, EJO50_13905; 5'-nucleotidase: EJO50_14710; 5'/3'-nucleotidase: surE.
2. Guanosine <=> Guanine. Guanosine + Orthophosphate <=> Guanine + alpha-D-Ribose 1-phosphate (R02147, EC 2.4.2.1). Catalysed by purine-nucleoside phosphorylase: EJO50_01305; purine-nucleoside/S-methyl-5'-thioadenosine phosphorylase / adenosine deaminase: pgeF; purine/pyrimidine-nucleoside phosphorylase: EJO50_03780.
3. Guanine <=> Xanthine. Reaction R01676. No gene is listed for this step.
4. Xanthine <=> Urate. Reaction R02103 or R02107. No gene is listed for this step.

GDP-DDmanHep biosynthesis, sedoheptulose-7P => GDP-DDmanHep (module M01028, partly present)
1. Sedoheptulose 7-phosphate <=> D-glycero-alpha-D-manno-Heptose 7-phosphate (R09769, EC 5.3.1.28). Catalysed by D-sedoheptulose 7-phosphate isomerase: EJO50_15540.
2. D-glycero-alpha-D-manno-Heptose 7-phosphate <=> D-glycero-alpha-D-manno-Heptose 1,7-bisphosphate. Reaction R09770. No gene is listed for this step.
3. D-glycero-alpha-D-manno-Heptose 1,7-bisphosphate <=> D-glycero-alpha-D-manno-Heptose 1-phosphate. D-glycero-alpha-D-manno-Heptose 1,7-bisphosphate + H2O <=> D-glycero-alpha-D-manno-Heptose 1-phosphate + Orthophosphate (R09771, EC 3.1.3.83). Catalysed by D-glycero-D-manno-heptose 1,7-bisphosphate phosphatase: EJO50_15270.
4. D-glycero-alpha-D-manno-Heptose 1-phosphate <=> GDP-D-glycero-alpha-D-manno-heptose. Reaction R09772. No gene is listed for this step.

Further reactions
  3-Oxopropanoate <=> 3-Hydroxypropanoate. 3-Hydroxypropanoate + NADP+ <=> 3-Oxopropanoate + NADPH + H+ (R09289, EC 1.1.1.-). Catalysed by 3-hydroxypropanoate dehydrogenase: EJO50_14840.
  Acetaldehyde <=> Acetyl-CoA. Acetaldehyde + CoA + NAD+ <=> Acetyl-CoA + NADH + H+ (R00228, EC 1.2.1.10). Catalysed by aldehyde dehydrogenase: EJO50_14205; acetaldehyde dehydrogenase / alcohol dehydrogenase: EJO50_06600.
  3-Oxo-OPC8-CoA <=> OPC6-CoA. OPC6-CoA + Acetyl-CoA <=> CoA + 3-Oxo-OPC8-CoA (R07891, EC 2.3.1.16). Catalysed by acetyl-CoA acyltransferase: EJO50_08575.
  3-Oxo-OPC6-CoA <=> OPC4-CoA. OPC4-CoA + Acetyl-CoA <=> CoA + 3-Oxo-OPC6-CoA (R07895, EC 2.3.1.16). Catalysed by acetyl-CoA acyltransferase: EJO50_08575.
  3-Oxo-OPC4-CoA <=> (+)-7-Isojasmonic acid CoA. (+)-7-Isojasmonic acid CoA + Acetyl-CoA <=> CoA + 3-Oxo-OPC4-CoA (R07899, EC 2.3.1.16). Catalysed by acetyl-CoA acyltransferase: EJO50_08575.
  Acetoacetyl-CoA <=> (R)-3-Hydroxybutanoyl-CoA. (R)-3-Hydroxybutanoyl-CoA + NADP+ <=> Acetoacetyl-CoA + NADPH + H+ (R01977, EC 1.1.1.36). Catalysed by acetoacetyl-CoA reductase: phbB (EJO50_06815).
  (R)-3-Hydroxybutanoyl-CoA <=> Crotonoyl-CoA. (R)-3-Hydroxybutanoyl-CoA <=> Crotonoyl-CoA + H2O (R03027, EC 4.2.1.55). Catalysed by 3-hydroxybutyryl-CoA dehydratase: EJO50_08635.
  2-Oxoglutarate <=> L-Glutamate. L-Glutamate + NADP+ + H2O <=> 2-Oxoglutarate + Ammonia + NADPH + H+ (R00248, EC 1.4.1.13). Catalysed by glutamate synthase (NADPH) large chain: EJO50_10055.
  D-Erythrose 4-phosphate + Glycerone phosphate <=> Sedoheptulose 1,7-bisphosphate. Sedoheptulose 1,7-bisphosphate <=> Glycerone phosphate + D-Erythrose 4-phosphate (R01829, EC 4.1.2.13). Catalysed by fructose-bisphosphate aldolase, class II: EJO50_11710.
  5'-Methylthioadenosine <=> 5-Methylthio-D-ribose. 5'-Methylthioadenosine + H2O <=> Adenine + 5-Methylthio-D-ribose (R01401, EC 3.2.2.9). Catalysed by adenosylhomocysteine nucleosidase: EJO50_07210.
  5'-Methylthioadenosine <=> S-Methyl-5-thio-D-ribose 1-phosphate. 5'-Methylthioadenosine + Orthophosphate <=> Adenine + S-Methyl-5-thio-D-ribose 1-phosphate (R01402, EC 2.4.2.28). Catalysed by purine-nucleoside/S-methyl-5'-thioadenosine phosphorylase / adenosine deaminase: pgeF.
  4-Methylthio-2-oxobutanoic acid <=> L-Methionine. 4-Methylthio-2-oxobutanoic acid + L-Glutamate <=> L-Methionine + 2-Oxoglutarate (R07396, EC 2.6.1.57). Catalysed by aromatic-amino-acid transaminase: EJO50_15550.
  Cobyrinate <=> Cob(II)yrinate a,c diamide. Cobyrinate + 2 L-Glutamine + 2 ATP + 2 H2O <=> Cob(II)yrinate a,c diamide + 2 L-Glutamate + 2 ADP + 2 Orthophosphate (R05815, EC 6.3.5.11). Catalysed by cobyrinic acid a,c-diamide synthase: EJO50_14135.
  Geranylgeranyl diphosphate <=> Prephytoene diphosphate. 2 Geranylgeranyl diphosphate <=> Diphosphate + Prephytoene diphosphate (R02065, EC 2.5.1.32). Catalysed by 15-cis-phytoene synthase: hpnD (EJO50_08490).
  Prephytoene diphosphate <=> 15-cis-Phytoene. Prephytoene diphosphate <=> Diphosphate + 15-cis-Phytoene (R04218, EC 2.5.1.32). Catalysed by 15-cis-phytoene synthase: hpnD.
  trans-Anhydromevalonate 5-phosphate <=> Isopentenyl phosphate. trans-Anhydromevalonate 5-phosphate <=> Isopentenyl phosphate + CO2 (R12895, EC 4.1.1.126). Catalysed by flavin prenyltransferase: EJO50_12285.
  (5S,6S)-6-Amino-5-hydroxycyclohexa-1,3-diene-1-carboxylate <=> (1R,6S)-6-Amino-5-oxocyclohex-2-ene-1-carboxylate (R09707, EC 5.3.3.17). Catalysed by trans-2,3-dihydro-3-hydroxyanthranilate isomerase: EJO50_10155.
  5-Oxopentanoate <=> Glutarate. 5-Oxopentanoate + NAD+ + H2O <=> Glutarate + NADH + H+ (R02401, EC 1.2.1.20). Catalysed by succinate-semialdehyde dehydrogenase / glutarate-semialdehyde dehydrogenase: EJO50_12025.
  L-Lysine <=> D-Lysine (R00460, EC 5.1.1.10). Catalysed by amino-acid racemase: EJO50_16460.
  L-2-Aminoadipate <=> 2-Oxoadipate. L-2-Aminoadipate + 2-Oxoglutarate <=> 2-Oxoadipate + L-Glutamate (R01939, EC 2.6.1.39). Catalysed by 2-aminoadipate transaminase: EJO50_07460.
  Hydrogenobyrinate <=> Hydrogenobyrinate a,c diamide. Hydrogenobyrinate + 2 L-Glutamine + 2 ATP + 2 H2O <=> Hydrogenobyrinate a,c diamide + 2 Orthophosphate + 2 L-Glutamate + 2 ADP (R05224, EC 6.3.5.9). Catalysed by cobyrinic acid a,c-diamide synthase: EJO50_14135.
  Uridine <=> alpha-D-Ribose 1-phosphate. Uridine + Orthophosphate <=> Uracil + alpha-D-Ribose 1-phosphate (R01876, EC 2.4.2.2, 2.4.2.3). Catalysed by uridine phosphorylase: EJO50_13700; purine/pyrimidine-nucleoside phosphorylase: EJO50_03780.
  Demethylmenaquinol <=> Menaquinol. Demethylmenaquinol + S-Adenosyl-L-methionine <=> Menaquinol + S-Adenosyl-L-homocysteine (R09736, EC 2.1.1.163). Catalysed by demethylmenaquinone methyltransferase / 2-methoxy-6-polyprenyl-1,4-benzoquinol methylase: ubiE.
  3-Oxoadipyl-CoA <=> Succinyl-CoA. Succinyl-CoA + Acetyl-CoA <=> CoA + 3-Oxoadipyl-CoA (R00829, EC 2.3.1.16). Catalysed by acetyl-CoA acyltransferase: EJO50_08575.
  Coproporphyrin III <=> Fe-coproporphyrin III. Fe-coproporphyrin III + 2 H+ <=> Coproporphyrin III + Fe2+ (R11329, EC 4.99.1.9). Catalysed by protoporphyrin/coproporphyrin ferrochelatase: EJO50_05895.
  L-Leucine <=> 4-Methyl-2-oxopentanoate. L-Leucine + 2-Oxoglutarate <=> 4-Methyl-2-oxopentanoate + L-Glutamate (R01090, EC 2.6.1.42). Catalysed by branched-chain amino acid aminotransferase: EJO50_09285.
  Pyruvate <=> L-Alanine. L-Alanine + 2-Oxoglutarate <=> Pyruvate + L-Glutamate (R00258, EC 2.6.1.2). Catalysed by alanine-synthesizing transaminase: EJO50_00595.
  Anthraniloyl-CoA <=> 2-Methylquinolin-4-ol. Anthraniloyl-CoA + 2 Malonyl-CoA <=> 2-Methylquinolin-4-ol + 3 CO2 + 3 CoA (R12049, EC 2.3.1.-). Catalysed by acyl carrier protein: EJO50_05060, EJO50_07255, EJO50_07260, EJO50_15820.
  Indoleglycerol phosphate <=> Indole. Indoleglycerol phosphate <=> Indole + D-Glyceraldehyde 3-phosphate (R02340, EC 4.2.1.20). Catalysed by tryptophan synthase alpha chain: EJO50_06935; tryptophan synthase beta chain: trpB.
  Acetate <=> Acetyl-CoA. ATP + Acetate + CoA <=> AMP + Diphosphate + Acetyl-CoA (R00235, EC 6.2.1.1). Catalysed by acetyl-CoA synthetase: acs (EJO50_16455).
  5,10-Methylenetetrahydrofolate <=> 5-Methyltetrahydrofolate. 5-Methyltetrahydrofolate + NAD+ <=> 5,10-Methylenetetrahydrofolate + NADH + H+ (R07168, EC 1.5.1.54). Catalysed by methylenetetrahydrofolate reductase (NADH): metF (EJO50_15475).
  Thiamin monophosphate <=> Thiamine. Thiamin monophosphate + H2O <=> Thiamine + Orthophosphate (R02135, EC 3.1.3.100). Catalysed by ribosome biogenesis GTPase / thiamine phosphate phosphatase: rsgA (EJO50_02225).
  Isocitrate <=> Glyoxylate. Isocitrate <=> Succinate + Glyoxylate (R00479, EC 4.1.3.1). Catalysed by isocitrate/methylisocitrate lyase: aceA.
  L-Threonine <=> 2-Oxobutanoate. L-Threonine <=> 2-Oxobutanoate + Ammonia (R00996, EC 4.3.1.19). Catalysed by threonine dehydratase: ilvA (EJO50_13705).
  (Gal)1 (GlcNAc)2 (S)1 <=> (Gal)1 (GlcNAc)1 (S)1. G13074 + H2O <=> G01391 + N-Acetyl-D-glucosamine (R07809, EC 3.2.1.52). Catalysed by hexosaminidase: EJO50_00195, EJO50_15490.
  (Gal)1 (GlcNAc)2 (S)2 <=> (Gal)1 (GlcNAc)1 (S)1. G13073 + H2O <=> G01391 + N-Acetyl-D-glucosamine 6-sulfate (R07810, EC 3.2.1.52). Catalysed by hexosaminidase: EJO50_00195, EJO50_15490.
  7,8-Dihydroneopterin 3'-triphosphate <=> 6-Pyruvoyltetrahydropterin. 7,8-Dihydroneopterin 3'-triphosphate <=> 6-Pyruvoyltetrahydropterin + Triphosphate (R04286, EC 4.2.3.12). Catalysed by 6-pyruvoyltetrahydropterin/6-carboxytetrahydropterin synthase: EJO50_15410.
  L-Serine <=> O-Acetyl-L-serine. L-Serine + Acetyl-CoA <=> O-Acetyl-L-serine + CoA (R00586, EC 2.3.1.30). Catalysed by serine O-acetyltransferase: cysE (EJO50_01475).
  Ammonia <=> L-Glutamine. ATP + L-Glutamate + Ammonia <=> ADP + Orthophosphate + L-Glutamine (R00253, EC 6.3.1.2). Catalysed by glutamine synthetase: glnA (EJO50_10250), EJO50_12010.
  (2R)-3-Sulfolactate <=> 3-Sulfopyruvate. (2R)-3-Sulfolactate + NAD+ <=> 3-Sulfopyruvate + NADH + H+ (R07136, EC 1.1.1.37). Catalysed by malate dehydrogenase: EJO50_03410.
  Reduced FMN <=> FMN. Reduced FMN + NAD+ <=> FMN + NADH + H+ (R05705, EC 1.5.1.41). Catalysed by NAD(P)H-flavin reductase: EJO50_06720.
  5-Carboxymethyl-2-hydroxymuconate <=> 5-Carboxy-2-oxohept-3-enedioate (R04379, EC 5.3.3.10). Catalysed by 5-carboxymethyl-2-hydroxymuconate isomerase: EJO50_12035.
  Ascorbate <=> L-Ascorbate 6-phosphate. Protein N(pi)-phospho-L-histidine + Ascorbate <=> Protein histidine + L-Ascorbate 6-phosphate (R07671, EC 2.7.1.194). Catalysed by ascorbate PTS system EIIA or EIIAB component: EJO50_03070; ascorbate PTS system EIIB component: EJO50_03075; ascorbate PTS system EIIC component: EJO50_03080.
  L-Serine <=> Pyruvate. L-Serine <=> Pyruvate + Ammonia (R00220, EC 4.3.1.17, 4.3.1.19). Catalysed by L-serine dehydratase: EJO50_04295; threonine dehydratase: ilvA.
  8-Amino-7-(carboxyamino)nonanoate <=> Dethiobiotin. 8-Amino-7-(carboxyamino)nonanoate + ATP <=> Dethiobiotin + ADP + Orthophosphate (R12934, EC 6.3.3.3). Catalysed by dethiobiotin synthetase: bioD.
  S-Adenosyl-L-homocysteine <=> L-Homocysteine. S-Adenosyl-L-homocysteine + H2O <=> Adenosine + L-Homocysteine (R00192, EC 3.13.2.1). Catalysed by adenosylhomocysteinase: EJO50_16000.
  1D-myo-Inositol 3-phosphate <=> myo-Inositol. 1D-myo-Inositol 3-phosphate + H2O <=> myo-Inositol + Orthophosphate (R01187, EC 3.1.3.25). Catalysed by myo-inositol-1(or 4)-monophosphatase: EJO50_07130, EJO50_13670.
  (S)-Malate <=> Pyruvate + CO2. (S)-Malate + NADP+ <=> Pyruvate + CO2 + NADPH + H+ (R00216, EC 1.1.1.40). Catalysed by malate dehydrogenase (oxaloacetate-decarboxylating)(NADP+): EJO50_06575.
  Sulfate <=> Adenylyl sulfate. ATP + Sulfate <=> Diphosphate + Adenylyl sulfate (R00529, EC 2.7.7.4). Catalysed by sulfate adenylyltransferase subunit 1: cysN (EJO50_13280); sulfate adenylyltransferase subunit 2: cysD (EJO50_13285).
  3'-Phosphoadenylyl sulfate <=> Sulfite. Thioredoxin + 3'-Phosphoadenylyl sulfate <=> Thioredoxin disulfide + Sulfite + Adenosine 3',5'-bisphosphate (R02021, EC 1.8.4.8). Catalysed by phosphoadenosine phosphosulfate reductase: EJO50_00535.
  Sulfite <=> Hydrogen sulfide. Hydrogen sulfide + 3 NADP+ + 3 H2O <=> Sulfite + 3 NADPH + 3 H+ (R00858, EC 1.8.1.2). Catalysed by sulfite reductase (NADPH) hemoprotein beta-component: EJO50_01610.
  UDP-alpha-D-galactose <=> UDP-glucose. UDP-glucose <=> UDP-alpha-D-galactose (R00291, EC 5.1.3.2). Catalysed by UDP-glucose 4-epimerase: galE (EJO50_16705).
  1-Acyl-sn-glycerol 3-phosphate <=> Phosphatidate. Phosphatidate + CoA <=> 1-Acyl-sn-glycerol 3-phosphate + Acyl-CoA (R02241, EC 2.3.1.51). Catalysed by 1-acyl-sn-glycerol-3-phosphate acyltransferase: EJO50_01500, EJO50_11265, EJO50_15265.
  (S)-1-Pyrroline-5-carboxylate <=> L-Proline. L-Proline + NAD+ <=> (S)-1-Pyrroline-5-carboxylate + NADH + H+ (R01248, EC 1.5.1.2). Catalysed by pyrroline-5-carboxylate reductase: EJO50_10580.
  Prephenate <=> 3-(4-Hydroxyphenyl)pyruvate. Prephenate + NAD+ <=> 3-(4-Hydroxyphenyl)pyruvate + CO2 + NADH + H+ (R01728, EC 1.3.1.12). Catalysed by prephenate dehydrogenase: EJO50_06470.
  Prephenate <=> L-Arogenate. Oxaloacetate + L-Arogenate <=> L-Aspartate + Prephenate (R01731, EC 2.6.1.57). Catalysed by aromatic-amino-acid transaminase: EJO50_15550.
  alpha-D-Glucose 6-phosphate <=> D-Glucose 1-phosphate. D-Glucose 1-phosphate <=> alpha-D-Glucose 6-phosphate (R00959, EC 5.4.2.2). Catalysed by phosphoglucomutase: EJO50_01490; phosphomannomutase / phosphoglucomutase: EJO50_09505.
  L-Ornithine <=> D-Ornithine (R00672, EC 5.1.1.10). Catalysed by amino-acid racemase: EJO50_16460.
  L-Arogenate <=> L-Phenylalanine. L-Arogenate <=> L-Phenylalanine + H2O + CO2 (R00691, EC 4.2.1.51). Catalysed by chorismate mutase / prephenate dehydratase: pheA.
  Ubiquinone + NADH + H+ => Ubiquinol + NAD+. Ubiquinone + NADH + H+ + 4 H+ <=> Ubiquinol + NAD+ + 4 H+ (R11945, EC 7.1.1.2). Catalysed by NADH-quinone oxidoreductase subunit E: nuoE (EJO50_02440); NADH-quinone oxidoreductase subunit F: nuoF (EJO50_02445); NADH-quinone oxidoreductase subunit G: EJO50_02450; NADH-quinone oxidoreductase subunit H: nuoH (EJO50_02455); NADH-quinone oxidoreductase subunit I: nuoI (EJO50_02460); NADH-quinone oxidoreductase subunit J: EJO50_02465; NADH-quinone oxidoreductase subunit K: nuoK (EJO50_02470); NADH-quinone oxidoreductase subunit L: EJO50_02475; NADH-quinone oxidoreductase subunit M: EJO50_02480; NADH-quinone oxidoreductase subunit N: nuoN (EJO50_02485).
  D-Ribose 5-phosphate <=> 5-Phospho-alpha-D-ribose 1-diphosphate. ATP + D-Ribose 5-phosphate <=> AMP + 5-Phospho-alpha-D-ribose 1-diphosphate (R01049, EC 2.7.6.1). Catalysed by ribose-phosphate pyrophosphokinase: EJO50_01100, EJO50_13325.
  2-Oxoadipate <=> Glutaryl-CoA. 2-Oxoadipate + CoA + NAD+ <=> Glutaryl-CoA + CO2 + NADH + H+ (R01933, EC 1.2.1.-). Catalysed by dihydrolipoyl dehydrogenase: lpdA; 2-oxoglutarate dehydrogenase E2 component (dihydrolipoamide succinyltransferase): odhB.
  Malonyl-[acyl-carrier protein] + Hexadecanoyl-[acp] <=> 3-Oxostearoyl-[acp]. Hexadecanoyl-[acp] + Malonyl-[acyl-carrier protein] <=> 3-Oxostearoyl-[acp] + Acyl-carrier protein + CO2 (R07762, EC 2.3.1.179, 2.3.1.41). Catalysed by 3-oxoacyl-[acyl-carrier-protein] synthase I: EJO50_07320; 3-oxoacyl-[acyl-carrier-protein] synthase II: EJO50_07335, fabF.
  3-Oxostearoyl-[acp] <=> (3R)-3-Hydroxyoctadecanoyl-[acyl-carrier protein]. 3-Oxostearoyl-[acp] + NADPH + H+ <=> (3R)-3-Hydroxyoctadecanoyl-[acyl-carrier protein] + NADP+ (R07763, EC 1.1.1.100). Catalysed by 3-oxoacyl-[acyl-carrier protein] reductase: EJO50_03810, fabG.
  (3R)-3-Hydroxyoctadecanoyl-[acyl-carrier protein] <=> (2E)-Octadecenoyl-[acp]. (3R)-3-Hydroxyoctadecanoyl-[acyl-carrier protein] <=> (2E)-Octadecenoyl-[acp] + H2O (R07764, EC 2.3.1.-, 4.2.1.-). Catalysed by 3-hydroxyacyl-[acyl-carrier-protein] dehydratase: fabZ.
  (2E)-Octadecenoyl-[acp] <=> Octadecanoyl-[acyl-carrier protein]. (2E)-Octadecenoyl-[acp] + NADH + H+ <=> Octadecanoyl-[acyl-carrier protein] + NAD+ (R07765, EC 1.3.1.9). Catalysed by enoyl-[acyl-carrier protein] reductase I: EJO50_09770, fabI.
  CoA <=> Acyl-carrier protein. CoA + Apo-[acyl-carrier protein] <=> Adenosine 3',5'-bisphosphate + Acyl-carrier protein (R01625, EC 2.7.8.-). Catalysed by 4'-phosphopantetheinyl transferase: EJO50_13205.
  Butanoyl-CoA <=> Acetoacetyl-CoA. Butanoyl-CoA + Acetoacetate <=> Butanoic acid + Acetoacetyl-CoA (R01365, EC 2.8.3.9). Catalysed by acetate CoA/acetoacetate CoA-transferase alpha subunit: EJO50_03170.
  Acetoacetyl-CoA <=> Acetoacetate. ATP + Acetoacetate + CoA <=> AMP + Diphosphate + Acetoacetyl-CoA (R01357, EC 6.2.1.16). Catalysed by acetoacetyl-CoA synthetase: EJO50_11920.
  Acetoacetyl-CoA <=> Acetoacetate. Acetoacetyl-CoA + Acetate <=> Acetoacetate + Acetyl-CoA (R01359, EC 2.8.3.8). Catalysed by acetate CoA/acetoacetate CoA-transferase alpha subunit: EJO50_03170.
  (R)-3-Hydroxybutanoyl-CoA <=> Poly-beta-hydroxybutyrate. n (R)-3-Hydroxybutanoyl-CoA <=> Poly-beta-hydroxybutyrate + n CoA (R04254, EC 2.3.1.304). Catalysed by poly[(R)-3-hydroxyalkanoate] polymerase subunit PhaC: phaC (EJO50_09365), EJO50_14330.
  3-Oxopropanoate <=> beta-Alanine. beta-Alanine + 2-Oxoglutarate <=> 3-Oxopropanoate + L-Glutamate (R00908, EC 2.6.1.19). Catalysed by 4-aminobutyrate aminotransferase: gabT.
  Propanoyl-CoA <=> Propanoyl phosphate. Propanoyl-CoA + Orthophosphate <=> Propanoyl phosphate + CoA (R00921, EC 2.3.1.8). Catalysed by phosphate acetyltransferase: EJO50_14910; phosphate acetyltransferase: EJO50_07175.
  Propanoyl-CoA <=> 2-Methylacetoacetyl-CoA. Propanoyl-CoA + Acetyl-CoA <=> CoA + 2-Methylacetoacetyl-CoA (R00927, EC 2.3.1.16). Catalysed by acetyl-CoA acyltransferase: EJO50_08575.
  2,5-Dichloro-4-oxohex-2-enedioate <=> 2,5-Dichloro-carboxymethylenebut-2-en-4-olide. 2,5-Dichloro-carboxymethylenebut-2-en-4-olide + H2O <=> 2,5-Dichloro-4-oxohex-2-enedioate (R06835, EC 3.1.1.45). Catalysed by carboxymethylenebutenolidase: EJO50_03545, EJO50_08335.
  Fumarate <=> L-Aspartate. L-Aspartate <=> Fumarate + Ammonia (R00490, EC 4.3.1.1). Catalysed by aspartate ammonia-lyase: aspA (EJO50_04065).
  L-Glutamate <=> L-Glutamine. L-Glutamine + H2O <=> L-Glutamate + Ammonia (R00256, EC 6.3.5.5). Catalysed by carbamoyl-phosphate synthase large subunit: EJO50_02340; carbamoyl-phosphate synthase small subunit: EJO50_02335.
  L-Glutamate <=> D-Glutamate (R00260, EC 5.1.1.3). Catalysed by glutamate racemase: EJO50_00240.
  2-Oxoglutarate <=> L-Glutamate. 2 L-Glutamate + NADP+ <=> L-Glutamine + 2-Oxoglutarate + NADPH + H+ (R00114, EC 1.4.1.13). Catalysed by glutamate synthase (NADPH) large chain: EJO50_10055.
  L-Glutamate <=> (S)-1-Pyrroline-5-carboxylate. (S)-1-Pyrroline-5-carboxylate + NAD+ + 2 H2O <=> L-Glutamate + NADH + H+ (R00707, EC 1.2.1.88). Catalysed by RHH-type transcriptional regulator, proline utilization regulon repressor / proline dehydrogenase / delta 1-pyrroline-5-carboxylate dehydrogenase: EJO50_02135.
  2-Oxoglutarate <=> L-Glutamate. L-Glutamate + NAD+ + H2O <=> 2-Oxoglutarate + Ammonia + NADH + H+ (R00243, EC 1.4.1.2). Catalysed by glutamate dehydrogenase: EJO50_06670.
  L-erythro-4-Hydroxyglutamate <=> L-1-Pyrroline-3-hydroxy-5-carboxylate. L-1-Pyrroline-3-hydroxy-5-carboxylate + NAD+ + 2 H2O <=> L-erythro-4-Hydroxyglutamate + NADH + H+ (R04444, EC 1.2.1.88). Catalysed by RHH-type transcriptional regulator, proline utilization regulon repressor / proline dehydrogenase / delta 1-pyrroline-5-carboxylate dehydrogenase: EJO50_02135.
  L-erythro-4-Hydroxyglutamate <=> L-1-Pyrroline-3-hydroxy-5-carboxylate. L-1-Pyrroline-3-hydroxy-5-carboxylate + NADP+ + 2 H2O <=> L-erythro-4-Hydroxyglutamate + NADPH + H+ (R04445, EC 1.2.1.88). Catalysed by RHH-type transcriptional regulator, proline utilization regulon repressor / proline dehydrogenase / delta 1-pyrroline-5-carboxylate dehydrogenase: EJO50_02135.
  L-erythro-4-Hydroxyglutamate <=> L-4-Hydroxyglutamate semialdehyde. L-erythro-4-Hydroxyglutamate + NADH + H+ <=> L-4-Hydroxyglutamate semialdehyde + NAD+ + H2O (R05051, EC 1.2.1.88). Catalysed by RHH-type transcriptional regulator, proline utilization regulon repressor / proline dehydrogenase / delta 1-pyrroline-5-carboxylate dehydrogenase: EJO50_02135.
  L-Serine + Glyoxylate <=> Glycine + Hydroxypyruvate. L-Serine + Pyruvate <=> Hydroxypyruvate + L-Alanine (R00585, EC 2.6.1.51). Catalysed by alanine-glyoxylate transaminase / serine-glyoxylate transaminase / serine-pyruvate transaminase: EJO50_06015.
  Pyridoxine <=> Pyridoxine phosphate. Pyridoxine + Orthophosphate <=> Pyridoxine phosphate + H2O (R01911, EC 3.1.3.74). Catalysed by sugar-phosphatase / pyridoxal phosphatase: EJO50_09195.
  Glycine <=> L-2-Amino-3-oxobutanoic acid. Acetyl-CoA + Glycine <=> CoA + L-2-Amino-3-oxobutanoic acid (R00371, EC 2.3.1.29). Catalysed by glycine C-acetyltransferase: EJO50_07530.
  Glycine <=> L-Threonine. L-Threonine <=> Glycine + Acetaldehyde (R00751, EC 4.1.2.48). Catalysed by threonine aldolase: EJO50_13385.
  L-Threonine <=> L-2-Amino-3-oxobutanoic acid. L-Threonine + NAD+ <=> L-2-Amino-3-oxobutanoic acid + NADH + H+ (R01465, EC 1.1.1.103). Catalysed by threonine 3-dehydrogenase: EJO50_07535.
  Acetate <=> Acetyl adenylate. ATP + Acetate <=> Diphosphate + Acetyl adenylate (R00316, EC 6.2.1.1). Catalysed by acetyl-CoA synthetase: acs.
  Acetyl adenylate <=> Acetyl-CoA. Acetyl adenylate + CoA <=> AMP + Acetyl-CoA (R00236, EC 6.2.1.1). Catalysed by acetyl-CoA synthetase: acs.
  alpha-D-Ribose 1,2-cyclic phosphate 5-phosphate <=> D-Ribose 1,5-bisphosphate. alpha-D-Ribose 1,2-cyclic phosphate 5-phosphate + H2O <=> D-Ribose 1,5-bisphosphate (R10205, EC 3.1.4.55). Catalysed by phosphoribosyl 1,2-cyclic phosphate phosphodiesterase: EJO50_16655.
  Pyruvate <=> Acetyl-CoA. Pyruvate + CoA + NAD+ <=> Acetyl-CoA + CO2 + NADH + H+ (R00209, EC 1.2.1.104). Catalysed by pyruvate dehydrogenase E1 component: aceE (EJO50_09575); dihydrolipoyl dehydrogenase: lpdA; pyruvate dehydrogenase E2 component (dihydrolipoyllysine-residue acetyltransferase): aceF (EJO50_09580).
  Pyruvate <=> Acetyl-CoA. Acetyl-CoA + Formate <=> CoA + Pyruvate (R00212, EC 2.3.1.54). Catalysed by formate C-acetyltransferase: pflB (EJO50_05495).
  Pyruvate <=> (R)-Lactate. (R)-Lactate + NAD+ <=> Pyruvate + NADH + H+ (R00704, EC 1.1.1.28). Catalysed by D-lactate dehydrogenase: EJO50_15150.
  Pyruvate <=> L-Cysteine. L-Cysteine + H2O <=> Hydrogen sulfide + Pyruvate + Ammonia (R00782, EC 4.4.1.13, 4.4.1.28). Catalysed by cysteine-S-conjugate beta-lyase: EJO50_01550; L-cysteine desulfidase: EJO50_02275.
  L-Cystine <=> Thiocysteine. L-Cystine + H2O <=> Pyruvate + Ammonia + Thiocysteine (R02408, EC 4.4.1.13). Catalysed by cysteine-S-conjugate beta-lyase: EJO50_01550.
  D-Alanine <=> D-Alanyl-D-alanine. ATP + 2 D-Alanine <=> ADP + Orthophosphate + D-Alanyl-D-alanine (R01150, EC 6.3.2.4). Catalysed by D-alanine-D-alanine ligase: EJO50_15045.
  Pyruvate <=> Mercaptopyruvate. Mercaptopyruvate + Thioredoxin <=> Hydrogen sulfide + Pyruvate + Thioredoxin disulfide (R03105, EC 2.8.1.2). Catalysed by thiosulfate/3-mercaptopyruvate sulfurtransferase: EJO50_07145.
  L-Cysteine <=> D-Cysteine (R00903, EC 5.1.1.10). Catalysed by amino-acid racemase: EJO50_16460.
